Organism: Mus musculus
Category: Metabolic

Summary:
A triglyceride (TG, triacylglycerol, TAG, or triacylglyceride) is an ester derived from glycerol and three fatty acids. Triglycerides are the main constituents of body fat in humans and other animals, as well as vegetable fat. They are also present in the blood to enable the bidirectional transference of adipose fat and blood glucose from the liver, and are a major component of human skin oils (Wikipedia). De novo biosynthesis of triglycerides is also known as the phosphatidic acid pathway, and it is mainly associated with the liver and adipose tissue. All membrane-localized enzymes are coloured dark green in the image. First, dihydroxyacetone phosphate (or glycerone phosphate) from glycolysis is used by the cytosolic enzyme glycerol-3-phosphate dehydrogenase [NAD(+)] to synthesize sn-glycerol 3-phosphate. Second, the mitochondrial outer membrane enzyme glycerol-3-phosphate acyltransferase esterifies an acyl-group to the sn-1 position of sn-glycerol 3-phosphate to form 1-acyl-sn-glycerol 3-phosphate (lysophosphatidic acid or LPA). The next three steps are localized to the endoplasmic reticulum membrane. The enzyme 1-acyl-sn-glycerol-3-phosphate acyltransferase converts LPA into phosphatidic acid (1,2-diacyl-sn-glycerol 3-phosphate) by esterifying an acyl-group to the sn-2 position of the glycerol backbone. Next, magnesium-dependent phosphatidate phosphatase catalyzes the conversion of phosphatidic acid into diacylglycerol. Last, the enzyme diacylglycerol O-acyltransferase synthesizes triacylglycerol from diacylglycerol and a fatty acyl-CoA.

Steps:
1. NADH + Dihydroxyacetone phosphate + Hydrogen Ion => NAD + Glycerol 3-phosphate; catalysed by Glycerol-3-phosphate dehydrogenase [NAD(+)], cytoplasmic (Gpd1)
2. Palmitoleyl-CoA + Glycerol 3-phosphate => Coenzyme A + LPA(16:1(9Z)/0:0); catalysed by Glycerol-3-phosphate acyltransferase 1, mitochondrial (Gpam)
3. Transport: LPA(16:1(9Z)/0:0) [Mitochondrial Outer Membrane] => LPA(16:1(9Z)/0:0) [Endoplasmic Reticulum Membrane]
4. LPA(16:1(9Z)/0:0) + Oleoyl-CoA => Coenzyme A + PA(16:1(9Z)/18:1(9Z)); catalysed by 1-acyl-sn-glycerol-3-phosphate acyltransferase beta (Agpat2)
5. PA(16:1(9Z)/18:1(9Z)) + Water => DG(16:1(9Z)/18:1(9Z)/0:0) + Phosphate; catalysed by Phosphatidate phosphatase LPIN1 (Lpin1)
6. Gondoyl-CoA + DG(16:1(9Z)/18:1(9Z)/0:0) => Coenzyme A + TG(16:1(9Z)/18:1(9Z)/20:1(11Z))[iso6]; catalysed by Diacylglycerol O-acyltransferase 1 (Dgat1)

Linked pathways:
Glycolysis via Dihydroxyacetone phosphate

Proteins:
Diacylglycerol O-acyltransferase 1 (Dgat1, Q9Z2A7); Glycerol-3-phosphate acyltransferase 1, mitochondrial (Gpam, Q61586); Phosphatidate phosphatase LPIN1 (Lpin1, Q91ZP3); 1-acyl-sn-glycerol-3-phosphate acyltransferase beta (Agpat2, Q8K3K7); Glycerol-3-phosphate dehydrogenase [NAD(+)], cytoplasmic (Gpd1, P13707)

Metabolites:
Coenzyme A; DG(16:1(9Z)/18:1(9Z)/0:0); Dihydroxyacetone phosphate; Glycerol 3-phosphate; Gondoyl-CoA; Hydrogen Ion; LPA(16:1(9Z)/0:0); NAD; NADH; Oleoyl-CoA; PA(16:1(9Z)/18:1(9Z)); Palmitoleyl-CoA; Phosphate; TG(16:1(9Z)/18:1(9Z)/20:1(11Z))[iso6]; Water

Pathway: De Novo Triacylglycerol Biosynthesis TG(16:1(9Z)/18:1(9Z)/20:1(11Z)) (SMP0065550, PW066560)